SRR9219862.asm1 (Gibbons-Lab/2021_microbiome_course_data): Fatty acid synthesis
Organism: an organism or community that the file does not name
4 reactions and 7 genes.
The model file names no subsystems; reactions are grouped by the subsystem or pathway that their identifiers have in BiGG, VMH, KEGG or MetaCyc, so a group may be only a fragment of its pathway.

1. Fatty acid biosynthesis (n-C14:1)
   Dodecanoyl-ACP (n-C12:0ACP) + 2 H+ + Malonyl-[acyl-carrier protein] + NADPH => Acyl carrier protein + CO2 + H2O + NADP+ + Cis-tetradec-7-enoyl-[acyl-carrier protein] (n-C14:1)  (cytosol)
   Genes: (k141_588_144 and k141_588_147 and k141_783_70) or (k141_588_144 and k141_588_145 and k141_588_147 and k141_783_70)

2. B-ketoacyl synthetase (octadecanoate), EC 2.3.1.41
   Acetyl-CoA + 23 H+ + 8 Malonyl CoA + 16 NADPH => 8 CO2 + 9 CoA + 7 H2O + 16 NADP+ + Octadecanoate (n-C18:0)  (cytosol)
   Genes: (k141_1208_52 and k141_588_143 and k141_588_144 and k141_588_145 and k141_588_147) or (k141_285_8 and k141_588_143 and k141_588_144 and k141_588_145 and k141_588_147 and k141_783_70)

3. B-ketoacyl synthetase (n-C18:1)
   Acetyl-CoA + 22 H+ + 8 Malonyl CoA + 15 NADPH => 8 CO2 + 9 CoA + 7 H2O + 15 NADP+ + Octadecenoate (n-C18:1)  (cytosol)
   Genes: (k141_1208_52 and k141_588_143 and k141_588_144 and k141_588_145 and k141_588_147) or (k141_285_8 and k141_588_143 and k141_588_144 and k141_588_145 and k141_588_147 and k141_783_70)

4. B-ketoacyl synthetase (n-C16:1)
   Acetyl-CoA + 19 H+ + 7 Malonyl CoA + 13 NADPH => 7 CO2 + 8 CoA + 6 H2O + Hexadecenoate (n-C16:1) + 13 NADP+  (cytosol)
   Genes: (k141_1208_52 and k141_588_143 and k141_588_144 and k141_588_145 and k141_588_147) or (k141_285_8 and k141_588_143 and k141_588_144 and k141_588_145 and k141_588_147 and k141_783_70)